Arginine and proline metabolism in Candidatus Methanomassiliicoccus intestinalis (metagenomic species pangenome msp_0896)
Subsystem of Gut microbiome atlas model msp_0896, a genome-scale metabolic model of Candidatus Methanomassiliicoccus intestinalis (metagenomic species pangenome msp_0896). It holds 23 reactions.
The model file names no subsystems; reactions are grouped by the subsystem or pathway that their identifiers have in BiGG, VMH, KEGG or MetaCyc, so a group may be only a fragment of its pathway.

1. N-succinyl-L-glutamate amidohydrolase (rxn00291), EC 3.5.1.96
   H2O + N-Succinyl-L-glutamate <-> L-Glutamate + Succinate  (cytosol)

2. ATP:L-glutamate 5-phosphotransferase (rxn00179), EC 2.7.2.11
   ATP + L-Glutamate + H+ <-> ADP + L-Glutamyl 5-phosphate  (cytosol)

3. L-Glutamate-5-semialdehyde:NADP+ 5-oxidoreductase (phosphorylationg) (rxn02373), EC 1.2.1.41
   NADP + Phosphate + L-Glutamate5-semialdehyde <-> NADPH + L-Glutamyl 5-phosphate  (cytosol)

4. Acetyl-CoA:L-glutamate N-acetyltransferase (rxn00192), EC 2.3.1.1
   Acetyl-CoA + L-Glutamate -> CoA + H+ + N-Acetyl-L-glutamate  (cytosol)

5. N2-Acetyl-L-ornithine:L-glutamate N-acetyltransferase (rxn01636), EC 2.3.1.35
   L-Glutamate + N-Acetylornithine <-> Ornithine + N-Acetyl-L-glutamate  (cytosol)

6. Carbamoyl-phosphate:L-ornithine carbamoyltransferase (rxn01019), EC 2.1.3.3
   Ornithine + Carbamoylphosphate -> Phosphate + 2 H+ + Citrulline  (cytosol)

7. ATP:N-acetyl-L-glutamate 5-phosphotransferase (rxn01917), EC 2.7.2.8
   ATP + H+ + N-Acetyl-L-glutamate <-> ADP + n-acetylglutamyl-phosphate  (cytosol)

8. N-Acetyl-L-glutamate-5-semialdehyde:NADP+ 5-oxidoreductase (rxn02465), EC 1.2.1.38
   NADP + Phosphate + 2-Acetamido-5-oxopentanoate <-> NADPH + n-acetylglutamyl-phosphate  (cytosol)

9. N2-Acetyl-L-ornithine:2-oxoglutarate aminotransferase (rxn01637), EC 2.6.1.11
   2-Oxoglutarate + N-Acetylornithine <-> L-Glutamate + 2-Acetamido-5-oxopentanoate  (cytosol)

10. L-Arginine carboxy-lyase (rxn00405), EC 4.1.1.19
   L-Arginine + H+ -> CO2 + Agmatine  (cytosol)

11. Agmatine iminohydrolase (rxn01029), EC 3.5.3.12
   H2O + Agmatine -> NH3 + N-Carbamoylputrescine  (cytosol)

12. N-Carbamoylputrescine amidohydrolase (rxn00853), EC 3.5.1.53
   H2O + 2 H+ + N-Carbamoylputrescine -> CO2 + NH3 + Putrescine  (cytosol)

13. Acetyl-CoA:alkane-alpha,omega-diamine N-acetyltransferase (rxn00855), EC 2.3.1.57
   Acetyl-CoA + Putrescine -> CoA + H+ + N-Acetylputrescine  (cytosol)

14. N2-Acetyl-L-ornithine amidohydrolase (rxn00469), EC 3.5.1.14, 3.5.1.16
   H2O + N-Acetylornithine -> Acetate + Ornithine  (cytosol)

15. L-Proline:NAD+ 5-oxidoreductase (rxn00929), EC 1.5.1.2
   NAD + L-Proline <-> NADH + H+ + 1-Pyrroline-5-carboxylate  (cytosol)

16. L-Proline:NADP+ 5-oxidoreductase (rxn00931), EC 1.5.1.2
   NADP + L-Proline <-> NADPH + H+ + 1-Pyrroline-5-carboxylate  (cytosol)

17. Creatinine amidohydrolase (rxn01374), EC 3.5.2.10
   H2O + Creatinine -> Creatine  (cytosol)

18. L-Histidine:4-aminobutanoate ligase (AMP-forming) (rxn01463), EC 6.3.2.11
   ATP + L-Histidine + GABA -> PPi + AMP + Homocarnosine  (cytosol)

19. Creatinine iminohydrolase (rxn02090), EC 3.5.4.21
   H2O + H+ + Creatinine -> NH3 + N-Methylhydantoin  (cytosol)

20. N-Methylimidazolidine-2,4-dione amidohydrolase (ATP-hydrolysing) (rxn02281), EC 3.5.2.14
   2 H2O + ATP + N-Methylhydantoin -> ADP + Phosphate + 2 H+ + N-Carbamoylsarcosine  (cytosol)

21. trans-4-Hydroxy-L-proline:NAD+ 5-oxidoreductase (rxn02356), EC 1.5.1.2, 1.5.1.12
   NAD + trans-4-Hydroxy-L-proline <-> NADH + H+ + 3-Hydroxy-L-1-pyrroline-5-carboxylate  (cytosol)

22. trans-4-Hydroxy-L-proline:NADP+ 5-oxidoreductase (rxn02358), EC 1.5.1.2, 1.5.1.12
   NADP + trans-4-Hydroxy-L-proline <-> NADPH + H+ + 3-Hydroxy-L-1-pyrroline-5-carboxylate  (cytosol)

23. rxn05124, EC 1.4.3.-
   H2O + O2 + gamma-L-Glutamylputrescine -> NH3 + H2O2 + gamma-glutamyl-gamma-butyraldehyde  (cytosol)